AGORA2 Streptococcus agalactiae FSL S3 014: Sulfur metabolism
Organism: Streptococcus agalactiae FSL S3 014
5 reactions and 11 genes.

1. S-Alkyl-L-cysteine S-oxide alkyl-sulfenate-lyase
   S-Alkyl-L-cysteine S-oxide <=> 2-aminoacrylic acid + Alkyl sulfenate  (cytosol)
   Genes: SAG0039_RS118575 or WP_000568316.1

2. thiol-containing-reductant:hydroperoxide oxidoreductase
   2 Aryl thiol + Hydroperoxide <=> H2O + alcohol + Oxidized thiol-containing reductant (R-S-S-R)  (cytosol)
   Genes: ahpC

3. 2-mercaptoethanesulfonate,acetoacetate:NADP+ oxidoreductase
   Acetoacetate + Coenzyme M + NADP+ <=> CO2 + NADPH + 2-(2-Oxopropylthio)ethanesulfonate  (cytosol)
   Genes: WP_000272353.1

4. Thioredoxin reductase (EC 1.8.1.9)
   H+ + NADPH + Oxidized thioredoxin <=> NADP+ + Reduced thioredoxin  (cytosol)
   Genes: SAG0039_RS114525 or SAG0039_RS113135

5. Thiosulfate thiol sulfurtransferase
   2 Reduced glutathione + thiosulfate(2-) <=> Oxidized glutathione + Hydrogen sulfide + Sulfite  (cytosol)
   Genes: WP_000863501.1 or WP_000173347.1 or WP_000638895.1 or WP_000639603.1 or SAG0039_RS121380